Cardiolipin Biosynthesis CL(18:0/22:6(4Z,7Z,10Z,13Z,16Z,19Z)/20:4(5Z,8Z,11Z,14Z)/18:4(6Z,9Z,12Z,15Z)) (SMP0291187)

Organism: Mus musculus
Category: Metabolite Pathway / Metabolic

Summary:
Cardiolipin (CL) is an important component of the inner mitochondrial membrane where it constitutes about 20% of the total lipid composition. It is essential for the optimal function of numerous enzymes that are involved in mitochondrial energy metabolism (Wikipedia). Cardiolipin biosynthesis occurs mainly in the mitochondria, but there also exists an alternative synthesis route for CDP-diacylglycerol that takes place in the endoplasmic reticulum. This second route may supplement this pathway. All membrane-localized enzymes are coloured dark green in the image. First, dihydroxyacetone phosphate (or glycerone phosphate) from glycolysis is used by the cytosolic enzyme glycerol-3-phosphate dehydrogenase [NAD(+)] to synthesize sn-glycerol 3-phosphate. Second, the mitochondrial outer membrane enzyme glycerol-3-phosphate acyltransferase esterifies an acyl-group to the sn-1 position of sn-glycerol 3-phosphate to form 1-acyl-sn-glycerol 3-phosphate (lysophosphatidic acid or LPA). Third, the enzyme 1-acyl-sn-glycerol-3-phosphate acyltransferase converts LPA into phosphatidic acid (PA or 1,2-diacyl-sn-glycerol 3-phosphate) by esterifying an acyl-group to the sn-2 position of the glycerol backbone. PA is then transferred to the inner mitochondrial membrane to continue cardiolipin synthesis. Fourth, magnesium-dependent phosphatidate cytidylyltransferase catalyzes the conversion of PA into CDP-diacylglycerol. Fifth, CDP-diacylglycerol--glycerol-3-phosphate 3-phosphatidyltransferase synthesizes phosphatidylglycerophosphate (PGP). Sixth, phosphatidylglycerophosphatase and protein-tyrosine phosphatase dephosphorylates PGP to form phosphatidylglycerol (PG). Last, cardiolipin synthase catalyzes the synthesis of cardiolipin by transferring a phosphatidyl group from a second CDP-diacylglycerol to PG. It requires a divalent metal cation cofactor.

Reactions among these elements:
1. Dihydroxyacetone phosphate + NADH => Glycerol 3-phosphate + NAD; catalyst: Glycerol-3-phosphate dehydrogenase [NAD(+)], cytoplasmic (Gpd1)
2. LysoPA(18:0/0:0) + Docosahexaenoyl-CoA => PA(18:0/22:6(4Z,7Z,10Z,13Z,16Z,19Z)) + Coenzyme A; catalyst: 1-Acyl-sn-glycerol-3-phosphate acyltransferase epsilon (Agpat5)
3. Cytidine triphosphate + PA(18:0/22:6(4Z,7Z,10Z,13Z,16Z,19Z)) => Pyrophosphate + CDP-DG(18:0/22:6(4Z,7Z,10Z,13Z,16Z,19Z)); catalyst: Phosphatidate cytidylyltransferase 2 (Cds2)
4. CDP-DG(18:0/22:6(4Z,7Z,10Z,13Z,16Z,19Z)) + Glycerol 3-phosphate => PGP(18:0/22:6(4Z,7Z,10Z,13Z,16Z,19Z)) + Cytidine monophosphate; catalyst: CDP-diacylglycerol--glycerol-3-phosphate 3-phosphatidyltransferase, mitochondrial (Pgs1)

Proteins:
Glycerol-3-phosphate dehydrogenase [NAD(+)], cytoplasmic (Gpd1, P13707); Glycerol-3-phosphate dehydrogenase [NAD(+)], cytoplasmic (Gpd1, Q5DTS5); 1-Acyl-sn-glycerol-3-phosphate acyltransferase epsilon (Agpat5, Q9D1E8); 1-acyl-sn-glycerol-3-phosphate acyltransferase epsilon (Agpat5, Q8CGN6); Phosphatidate cytidylyltransferase 2 (Cds2, Q99L43); Phosphatidate cytidylyltransferase 2 (Cds2, Q6NSU1); CDP-diacylglycerol--glycerol-3-phosphate 3-phosphatidyltransferase, mitochondrial (Pgs1, Q8BHF7); CDP-diacylglycerol--glycerol-3-phosphate 3-phosphatidyltransferase, mitochondrial (Pgs1, Q8R4R7); Phosphatidylglycerophosphatase and protein-tyrosine phosphatase 1 (Ptpmt1, Q66GT5); Phosphatidylglycerophosphatase and protein-tyrosine phosphatase 1 (Ptpmt1, Q9D622); Glycerol-3-phosphate acyltransferase; Cardiolipin synthase

Genes in the diagram:
Gpam, Crls1

Metabolites:
CDP-DG(18:0/22:6(4Z,7Z,10Z,13Z,16Z,19Z)); Coenzyme A; Cytidine monophosphate; Cytidine triphosphate; Dihydroxyacetone phosphate; Docosahexaenoyl-CoA; Glycerol 3-phosphate; Heptadecanoyl-CoA; Hydrogen Ion; LysoPA(18:0/0:0); NAD; NADH; PA(18:0/22:6(4Z,7Z,10Z,13Z,16Z,19Z)); PG(16:0/16:0); PGP(18:0/22:6(4Z,7Z,10Z,13Z,16Z,19Z)); Phosphate; Pyrophosphate; Water

References:
PMID 3027100, PMID 3755721, PMID 3015943, PMID 1721057, PMID 16682971, PMID 16141072